One subsystem of Lactobacillus plantarum strain Nizo2830 (Tjmoutinho/Lactobacillus), a genome-scale metabolic model of Lactiplantibacillus plantarum: 3 reactions and 3 genes.
The model file names no subsystems; reactions are grouped by the subsystem or pathway that their identifiers have in BiGG, VMH, KEGG or MetaCyc, so a group may be only a fragment of its pathway.

- L-Glutamate <=> D-Glutamate in the cytosol. glutamate racemase (EC 5.1.1.3), encoded by 1590_._213_._peg_._1285 or 1590_._213_._peg_._2808.
- ATP + D-Glutamate + UDP-N-acetylmuramoyl-L-alanine => ADP + Phosphate + H+ + UDP-N-acetylmuramoyl-L-alanyl-D-glutamate in the cytosol. UDP-N-acetylmuramoyl-L-alanine:D-glutamate ligase(ADP-forming) (EC 6.3.2.9), encoded by 1590_._213_._peg_._2818.
- ATP + L-Alanine + UDP-MurNAc => ADP + Phosphate + H+ + UDP-N-acetylmuramoyl-L-alanine in the cytosol. UDP-N-acetylmuramate:L-alanine ligase (ADP-forming) (EC 6.3.2.8), no gene assigned.

Genes: 1590_._213_._peg_._2818, 1590_._213_._peg_._1285, 1590_._213_._peg_._2808

Subsystem: D-Glutamine and D-glutamate metabolism